Sphingolipid metabolism in Lactobacillus kefiranofaciens subsp. kefiranofaciens DSM 5016 = JCM 6985
Subsystem of Lactobacillus kefiranofaciens subsp. kefiranofaciens DSM 5016 = JCM 6985 (Tjmoutinho/Lactobacillus), a genome-scale metabolic model of Lactobacillus kefiranofaciens subsp. kefiranofaciens DSM 5016 = JCM 6985. It holds 4 reactions and 3 genes.
The model file names no subsystems; reactions are grouped by the subsystem or pathway that their identifiers have in BiGG, VMH, KEGG or MetaCyc, so a group may be only a fragment of its pathway.

1. beta-D-Galactosyl-1,4-beta-D-glucosylceramide galactohydrolase, EC 3.2.1.23
   H2O + LacCer <=> Galactose + Glucocerebroside  (cytosol)
   Genes: 1423827_._3_._peg_._1053

2. beta-D-Galactosyl-1,4-beta-D-glucosylceramide galactohydrolase, EC 3.2.1.23
   H2O + LacCer <=> beta D-Galactose + Glucocerebroside  (cytosol)
   Genes: 1423827_._3_._peg_._1053

3. Sphingomyelin cholinephosphohydrolase, EC 3.1.4.12
   H2O + Sphingomyelin <=> H+ + Ceramide + Phosphocholine  (cytosol)
   Genes: 1423827_._3_._peg_._1979

4. Acylneuraminyl hydrolase, EC 3.2.1.18
   Neu5Ac + Cerebroside <=> H2O + GM4  (cytosol)
   Genes: 1423827_._3_._peg_._1750